Carbon fixation pathways in prokaryotes in Corynebacterium glutamicum (strain ATCC 13032 / DSM 20300 / JCM 1318 / LMG 3730 / NCIMB 10025)
Subsystem of Path2Models BMID000000142521, a genome-scale metabolic model of Corynebacterium glutamicum (strain ATCC 13032 / DSM 20300 / JCM 1318 / LMG 3730 / NCIMB 10025). It holds 27 reactions and 49 genes.
The model assigns no subsystems; reactions are grouped by the KEGG pathway of their KEGG reaction, so a group may be only a fragment of its pathway. Arrows are two-way because the pipeline did not curate directions.

1. Succinate:CoA ligase (ADP-forming) (MNXR4958_i), EC 6.2.1.4, 6.2.1.5
   ADP + phosphate + succinyl-CoA(5-) ⇌ CoA + succinate(2-) + ATP  (intracellular)
   Genes: cg2836 or cg2837

2. Succinate:(acceptor) oxidoreductase (MNXR55430_i), EC 1.3.5.1, 1.3.99.1
   H(+) + succinate(2-) + FAD ⇌ H(+) + FADH2 + fumarate(2-)  (intracellular)
   Genes: cg0445 or cg0446 or cg0447

3. (S)-malate hydro-lyase (fumarate-forming) (MNXR2338_i), EC 4.2.1.2
   H2O + fumarate(2-) ⇌ (S)-malate  (intracellular)
   Genes: cg1145 or MetaCyc_GJDM_999_MONOMER

4. (S)-malate:NAD+ oxidoreductase (MNXR3464_i), EC 1.1.1.299, 1.1.1.37, 1.1.1.38
   H(+) + NADH(2-) + oxaloacetate ⇌ NAD(+) + (S)-malate  (intracellular)
   Genes: cg2613 or MetaCyc_GJDM_2356_MONOMER

5. succinyl-CoA:malate CoA-transferase (MNXR14596_i), EC 2.8.3.-
   succinyl-CoA(5-) + (S)-malate ⇌ (S)-malyl-CoA + succinate(2-)  (intracellular)
   Genes: cg2836 or cg2837

6. (3S)-3-carboxy-3-hydroxypropanoyl-CoA glyoxylate-lyase (acetyl-CoA-forming) (MNXR7109_i), EC 4.1.3.24
   acetyl-CoA(4-) + glyoxylate ⇌ (S)-malyl-CoA  (intracellular)
   Genes: MetaCyc_GJDM_858_MONOMER

7. 5-methyltetrahydrofolate:NAD+ oxidoreductase (MNXR3644_i), EC 1.5.1.20
   H(+) + NADH(2-) + (6R)-5,10-methylenetetrahydrofolate ⇌ 5-methyltetrahydrofolate(2-) + NAD(+)  (intracellular)
   Genes: cg2383 or MetaCyc_GJDM_2145_MONOMER

8. isocitrate hydro-lyase (cis-aconitate-forming) (MNXR30609_i), EC 4.2.1.3
   H2O + cis-aconitate(3-) ⇌ isocitrate(3-)  (intracellular)
   Genes: cg1737

9. Isocitrate:NADP+ oxidoreductase (decarboxylating) (MNXR31729_i), EC 1.1.1.42
   CO(2) + 2-oxoglutarate + NADPH ⇌ NADP(+) + isocitrate(3-)  (intracellular)
   Genes: cg0766

10. 3-oxopropanoate:NADP+ oxidoreductase (CoA-malonylating) (MNXR8994_i), EC 1.2.1.-, 1.2.1.18, 1.2.1.75
   H(+) + malonyl-CoA(5-) + NADPH ⇌ CoA + 3-oxopropanoate + NADP(+)  (intracellular)
   Genes: cg0199 or cg0635

11. 5,10-methylenetetrahydrofolate:NADP+ oxidoreductase (MNXR3642_i), EC 1.5.1.5
   (6R)-5,10-methylenetetrahydrofolate + NADP(+) ⇌ (6R)-5,10-methenyltetrahydrofolate + NADPH  (intracellular)
   Genes: cg0750 or MetaCyc_GJDM_643_MONOMER

12. 5,10-Methenyltetrahydrofolate 5-hydrolase (decyclizing) (MNXR3641_i), EC 3.5.4.9, 6.3.4.3
   H2O + (6R)-5,10-methenyltetrahydrofolate ⇌ H(+) + 10-formyltetrahydrofolate(2-)  (intracellular)
   Genes: cg0750 or MetaCyc_GJDM_643_MONOMER

13. Formate:tetrahydrofolate ligase (ADP-forming) (MNXR2319_i), EC 3.5.4.9, 6.3.4.3
   ATP + formate + (6S)-5,6,7,8-tetrahydrofolate ⇌ 10-formyltetrahydrofolate(2-) + ADP + phosphate  (intracellular)
   Genes: cg0983 or cg0984 or cg3054 or MetaCyc_GJDM_643_MONOMER

14. citrate hydro-lyase (cis-aconitate-forming) (MNXR443_i), EC 4.2.1.3, 4.2.1.4
   H2O + cis-aconitate(3-) ⇌ citrate  (intracellular)
   Genes: cg1737 or MetaCyc_GJDM_1527_MONOMER

15. acetyl-CoA:oxaloacetate C-acetyltransferase [(pro-S)-carboxymethyl-forming, ADP-phosphorylating] (MNXR389_i), EC 2.3.3.8, 4.1.3.6
   CoA + citrate + ATP ⇌ acetyl-CoA(4-) + oxaloacetate + ADP + phosphate  (intracellular)
   Genes: cg0798 or cg0949 or cg0985

16. Acetyl-CoA:acetyl-CoA C-acetyltransferase (MNXR341_i), EC 2.3.1.16, 2.3.1.9
   CoA + acetoacetyl-CoA(4-) ⇌ 2 acetyl-CoA(4-)  (intracellular)
   Genes: cg2625

17. acetyl-CoA:phosphate acetyltransferase (MNXR4502_i), EC 2.3.1.8
   CoA + acetyl phosphate(2-) ⇌ acetyl-CoA(4-) + phosphate  (intracellular)
   Genes: cg3048 or MetaCyc_GJDM_2736_MONOMER

18. Acetyl-CoA:carbon-dioxide ligase (ADP-forming) (MNXR358_i), EC 6.4.1.2
   H(+) + malonyl-CoA(5-) + ADP + phosphate ⇌ acetyl-CoA(4-) + ATP + bicarbonate  (intracellular)
   Genes: cg0951 or cg0802

19. Pyruvate:carbon-dioxide ligase (ADP-forming) (MNXR4112_i), EC 6.4.1.1
   pyruvate + ATP + bicarbonate ⇌ H(+) + oxaloacetate + ADP + phosphate  (intracellular)
   Genes: cg0791 or MetaCyc_GJDM_682_MONOMER

20. phosphate:oxaloacetate carboxy-lyase (adding phosphate;phosphoenolpyruvate-forming) (MNXR4381_i), EC 4.1.1.31
   H(+) + oxaloacetate + phosphate ⇌ CO(2) + H2O + phosphoenolpyruvate  (intracellular)
   Genes: cg1787 or cg3169

21. pyruvate:ferredoxin 2-oxidoreductase (CoA-acetylating) (MNXR56605_i), EC 1.2.7.-, 1.2.7.1
   H(+) + CO(2) + reduced ferredoxin + acetyl-CoA(4-) ⇌ CoA + oxidized ferredoxin + pyruvate  (intracellular)
   Genes: cg0441 or cg0790 or cg2466

22. 2-oxoglutarate:ferredoxin oxidoreductase (decarboxylating) (MNXR3972_i), EC 1.2.7.3
   2 H(+) + CO(2) + 2 reduced ferredoxin + succinyl-CoA(5-) ⇌ CoA + 2 oxidized ferredoxin + 2-oxoglutarate  (intracellular)
   Genes: cg0441 or cg0790 or cg1280 or cg2421

23. ATP:pyruvate,water phosphotransferase (MNXR4414_i), EC 2.7.9.2
   H2O + pyruvate + ATP ⇌ 2 H(+) + AMP + phosphoenolpyruvate + phosphate  (intracellular)
   Genes: cg0642 or cg0644 or cg2291 or cg3218 or MetaCyc_GJDM_552_MONOMER

24. Propanoyl-CoA:carbon-dioxide ligase (ADP-forming) (MNXR4384_i), EC 6.4.1.3
   H(+) + (S)-methylmalonyl-CoA(5-) + ADP + phosphate ⇌ ATP + bicarbonate + propionyl-CoA(4-)  (intracellular)
   Genes: cg0811

25. (R)-Methylmalonyl-CoA CoA-carbonylmutase (MNXR3604_i), EC 5.4.99.2
   succinyl-CoA(5-) ⇌ (R)-methylmalonyl-CoA(5-)  (intracellular)
   Genes: cg1725 or cg1726

26. ATP:acetate phosphotransferase (MNXR390_i), EC 2.7.2.1, 2.7.2.15
   acetyl phosphate(2-) + ADP ⇌ acetate + ATP  (intracellular)
   Genes: cg3047 or MetaCyc_GJDM_2735_MONOMER

27. (S)-3-Hydroxybutanoyl-CoA hydro-lyase (MNXR1863_i), EC 4.2.1.-, 4.2.1.116, 4.2.1.17, 4.2.1.55
   H2O + crotonoyl-CoA(4-) ⇌ (S)-3-hydroxybutanoyl-CoA(4-)  (intracellular)

Genes: cg2836, cg2837, cg1145, MetaCyc_GJDM_999_MONOMER, cg1737, MetaCyc_GJDM_1527_MONOMER, cg2613, MetaCyc_GJDM_2356_MONOMER, cg0791, MetaCyc_GJDM_682_MONOMER, cg2625, cg1725, cg1726, cg0811, cg3048, MetaCyc_GJDM_2736_MONOMER, cg3047, MetaCyc_GJDM_2735_MONOMER, cg0766, cg1787, cg3169, cg0642, cg0644, cg2291, cg3218, MetaCyc_GJDM_552_MONOMER, cg0951, cg0802, cg0199, cg0635, cg0445, cg0446, cg0447, cg2383, MetaCyc_GJDM_2145_MONOMER, cg0750, MetaCyc_GJDM_643_MONOMER, cg0983, cg0984, cg3054, cg0441, cg0790, cg2466, cg0798, cg0949, cg0985, cg1280, cg2421, MetaCyc_GJDM_858_MONOMER